Lysine metabolism in Saccharomyces cerevisiae S288C
Subsystem of Model Exported from COBRA Toolbox (hongzhonglu/yeast_GEM_multi_omics_analysis), a genome-scale metabolic model of Saccharomyces cerevisiae S288C. It holds 9 reactions and 14 genes.

1. 2-aminoadipate transaminase
   2-oxoadipic acid + L-glutamate <-> 2-oxoglutarate + L-2-aminoadipate  (cytoplasm)
   Genes: YER152C or ARO8 [YGL202W] or BNA3 [YJL060W]

2. L-aminoadipate-semialdehyde dehydrogenase (NADPH)
   ATP + H+ + L-2-aminoadipate + NADPH -> AMP + diphosphate + L-allysine + NADP(+)  (cytoplasm)
   Genes: LYS2 [YBR115C] and LYS5 [YGL154C]

3. saccharopine dehydrogenase (NADP, L-glutamate forming)
   H+ + L-allysine + L-glutamate + NADPH -> H2O + L-saccharopine + NADP(+)  (cytoplasm)
   Genes: LYS9 [YNR050C]

4. saccharopine dehydrogenase (NAD, L-lysine forming)
   H2O + L-saccharopine + NAD -> 2-oxoglutarate + H+ + L-lysine + NADH  (cytoplasm)
   Genes: LYS1 [YIR034C]

5. 2-methylcitrate dehydratase
   homocitrate <-> but-1-ene-1,2,4-tricarboxylic acid + H2O  (cytoplasm)
   Genes: LYS4 [YDR234W]
   Note: MetaNetX ID curated (PR #220)

6. homoacontinate hydratase
   but-1-ene-1,2,4-tricarboxylic acid + H2O <-> homoisocitrate  (cytoplasm)
   Genes: ACO2 [YJL200C] or LYS4 [YDR234W]

7. homoisocitrate dehydrogenase
   homoisocitrate + NAD -> 2-oxoadipic acid + CO2 + NADH  (cytoplasm)
   Genes: LYS12 [YIL094C]
   Note: model.S(606,430) curated (PR #222)

8. Cytochrome c lysine N-methyltransferase 1 (EC 2.1.1.59)
   S-adenosyl-L-methionine + [cytochrome c]-L-lysine <-> H+ + S-adenosyl-L-homocysteine + [cytochrome c]-N6-methyl-L-lysine  (cytoplasm)
   Genes: CTM1 [YHR109W]
   Note: added after new annotation (PR #142)

9. S-Adenosyl-L-methionine:histone-L-lysine N6-methyltransferase
   S-adenosyl-L-methionine + L-lysine-[histone] <-> H+ + S-adenosyl-L-homocysteine + N6-methyl-L-lysine-[histone]  (cytoplasm)
   Genes: SET1 [YHR119W] or DOT1 [YDR440W] or SET2 [YJL168C]
   Note: added after new annotation (PR #142)